GCF_001422865 (apachecolab/GEM-Generation-Pipeline): Tyrosine metabolism
Organism: an organism or community that the file does not name
6 reactions and 3 genes.
The model file names no subsystems; reactions are grouped by the subsystem or pathway that their identifiers have in BiGG, VMH, KEGG or MetaCyc, so a group may be only a fragment of its pathway.

reaction | equation | compartment | EC | gene rule | PMID
4 Hydroxyphenylpyruvateoxygen oxidoreductase | 3-(4-Hydroxyphenyl)pyruvate + O2 -> CO2 + Homogentisate | cytosol | 1.13.11.27 | WP_056573073.1 | -
Homogentisateoxygen 1 2 oxidoreductase  decyclizing | Homogentisate + O2 -> 4 Maleylacetoacetate + H+ | cytosol | 1.13.11.5 | - | -
Maleylacetoacetate isomerase | 4 Maleylacetoacetate -> 4 Fumarylacetoacetate | cytosol | 5.2.1.2 | - | -
Fumarylacetoacetase | 4 Fumarylacetoacetate + H2O -> Acetoacetate + Fumarate + H+ | cytosol | 3.7.1.2 | WP_056573065.1 | -
2-hydroxyhepta-2,4-diene-1,7-dioate isomerase | 2-Hydroxyhepta-2-4-dienedioate <-> 2-Oxohept-3-ene-1,7-dioate | cytosol | - | WP_055965380.1 | -
2-oxo-hept-3-ene-1,7-dioate hydratase | 2-Oxohept-3-ene-1,7-dioate + H2O -> 2,4-Dihydroxyhept-2-enedioate | cytosol | 4.2.1.- | - | -

Genes: WP_056573073.1, WP_056573065.1, WP_055965380.1